Diterpenoid biosynthesis in an organism or community that the file does not name
Subsystem of Model Exported from COBRA Toolbox (emilpaulitz/PCM), a genome-scale metabolic model of an organism or community that the file does not name. It holds 6 reactions and 2 genes.

- 3 H+, proton + Geranylgeranyl_diphosphate + 28.708 prot_Q38802 => ent-Copalyl diphosphate in the chloroplast. ent-copalyl-diphosphate lyase (EC 5.5.1.13), encoded by At4g02780. Imported from aragem model, gpr from Uniprot
- ent-Copalyl diphosphate + 1140.23 prot_Q9SAK2 => Diphosphate, Pyrophosphate + 3 H+, proton + ent-Kaurene in the chloroplast. ent-copalyl-diphosphate diphosphate-lyase (EC 4.2.3.19), encoded by At1g79460. Imported from aragem model, gpr from Uniprot
- 3 H+, proton + Geranylgeranyl_diphosphate + 0.447731 prot_standard => 9alpha-Copalyl diphosphate in the chloroplast. 9alpha-copalyl-diphosphate lyase (decyclizing) (EC 5.5.1.14), no gene assigned. Imported from aragem model, gpr from Uniprot
- 9alpha-Copalyl diphosphate + 0.447731 prot_standard => Diphosphate, Pyrophosphate + 3 H+, proton + 9beta-Pimara-7,15-diene in the chloroplast. 9alpha-copalyl-diphosphate diphosphate-lyase (9beta-pimara-7,15-diene-forming) (EC 4.2.3.35), no gene assigned. Imported from aragem model, gpr from Uniprot
- ent-Copalyl diphosphate + 0.447731 prot_standard => Diphosphate, Pyrophosphate + 3 H+, proton + (+)-Sandaracopimaradiene in the chloroplast. ent-copalyl-diphosphate diphosphate-lyase [ent-sandaracopimara-8(14),15-diene-forming] (EC 4.2.3.29), no gene assigned. Imported from aragem model, gpr from Uniprot
- ent-Copalyl diphosphate + 0.447731 prot_standard => Diphosphate, Pyrophosphate + 3 H+, proton + ent-Isokaurene in the chloroplast. ent-copalyl-diphosphate diphosphate-lyase (cyclizing, ent-isokaurene-forming) (EC 4.2.3.103), no gene assigned. Imported from aragem model, gpr from Uniprot

Genes: At4g02780, At1g79460